Sulfur cycle - Caproicibacterium lactatifermentans
KEGG pathway clf01320
Organism: Caproicibacterium lactatifermentans (Prokaryotes > Bacteria > Clostridia > Caproicibacterium)
Derived from the reference map by orthology, which does not show that the pathway is active here.
Only part of this genome's gene assignments is listed here.
Class: Pathway map

## Reactions
  Hydrogen sulfide => L-Cysteine. O-Acetyl-L-serine + Hydrogen sulfide <=> L-Cysteine + Acetate (R00897, EC 2.5.1.47). Catalysed by cysteine synthase: cysK (GJQ69_02305).

## Modules complete in this genome
  Cysteine biosynthesis, serine => cysteine (M00021)
